Alanine, aspartate and glutamate metabolism in Corynebacterium jeikeium
Subsystem of 38289.55 (emmamglass/PATHGENN), a genome-scale metabolic model of Corynebacterium jeikeium. It holds 18 reactions and 26 genes.
The model file names no subsystems; reactions are grouped by the subsystem or pathway that their identifiers have in BiGG, VMH, KEGG or MetaCyc, so a group may be only a fragment of its pathway.
Gene identifiers with a prefix, such as coa:DR71_1552, appear to be sequence matches in KEGG and can belong to other species.

1. Succinate-Semialdehyde Dehydrogenase (Nad(P)+), EC 1.2.1.16, 1.2.1.79
   4-Oxobutanoate + H2O + NADP <-> Succinate + NADPH + 2 H+  (cytosol)
   Genes: coa:DR71_1552 or coa:DR71_514

2. Succinate-semialdehyde dehydrogenase, EC 1.2.1.16, 1.2.1.24
   H2O + NAD + 4-Oxobutanoate <-> NADH + Succinate + 2 H+  (cytosol)
   Genes: coa:DR71_1552 or coa:DR71_514

3. 2-Oxosuccinamate amidohydrolase, EC 3.5.1.-, 3.5.1.3
   2-Oxosuccinamate + H2O <-> NH3 + Oxaloacetate  (cytosol)
   Genes: ccl:Clocl_1384 or hgn:E6W36_08880

4. 2-oxoglutarate-glutamate aminotransferase, EC 2.6.1.1
   2-Oxoglutarate + L-Aspartate <-> L-Glutamate + Oxaloacetate  (cytosol)
   Genes: pdl:Pyrde_0918

5. ALT, EC 2.6.1.2
   2-Oxoglutarate + L-Alanine <-> Pyruvate + L-Glutamate  (cytosol)
   Genes: mip:AXH82_03550 or coa:DR71_904

6. GOGAT, EC 1.4.1.13
   NADP + 2 L-Glutamate <-> NADPH + 2-Oxoglutarate + L-Glutamine + H+  (cytosol)
   Genes: coa:DR71_1138 or coa:DR71_1139 or fpe:Ferpe_2010 or rter:IDM49_06890

7. 2-Oxoglutaramate amidohydrolase, EC 3.5.1.-, 3.5.1.111, 3.5.1.3
   2-Oxoglutaramate + H2O <-> NH3 + 2-Oxoglutarate  (cytosol)
   Genes: ccl:Clocl_1384 or hgn:E6W36_08880

8. Glutamate Dehydrogenase 2, EC 1.4.1.3, 1.4.1.4
   H2O + NADP + L-Glutamate <-> NADPH + NH3 + 2-Oxoglutarate + H+  (cytosol)
   Genes: coa:DR71_1138 or coa:DR71_1139 or coa:DR71_218 or fpe:Ferpe_2010 or rter:IDM49_06890

9. GLUN, EC 3.5.1.2, 3.5.1.38, 6.3.5.4
   H2O + L-Glutamine -> NH3 + L-Glutamate  (cytosol)
   Genes: coa:DR71_2170 or haxi:HAALTHF_04080n or coa:DR71_451 or coa:DR71_2169

10. Glutamate-Ammonia Ligase, EC 6.3.1.2
   ATP + NH3 + L-Glutamate -> ADP + Phosphate + L-Glutamine + H+  (cytosol)
   Genes: coa:DR71_344 or coa:DR71_362 or coa:DR71_346

11. AS, EC 6.3.5.4
   H2O + ATP + L-Aspartate + L-Glutamine -> PPi + AMP + L-Glutamate + 2 H+ + L-Asparagine  (cytosol)
   Genes: coa:DR71_327

12. Glucosamine--Fructose-6-Phosphate Aminotransferase (Isomerizing), EC 2.6.1.16
   L-Glutamine + D-fructose-6-phosphate <-> L-Glutamate + D-Glucosamine phosphate  (cytosol)
   Genes: coa:DR71_1496

13. ASNN, EC 3.5.1.1, 3.5.1.38
   L-Asparagine + H2O -> NH3 + L-Aspartate  (cytosol)
   Genes: coa:DR71_279

14. L-ASPARTATE-OXIDASE-RXN, EC 1.4.3.16, 1.4.3.2
   H2O + O2 + L-Aspartate -> NH3 + H2O2 + Oxaloacetate  (cytosol)
   Genes: coa:DR71_246

15. L-Aspartate ammonia-lyase, EC 3.5.1.38, 4.3.1.1
   L-Aspartate <-> NH3 + Fumarate  (cytosol)
   Genes: coa:DR71_57

16. 2-(Nomega-L-arginino)succinate arginine-lyase (fumarate-forming), EC 4.3.2.1
   L-Argininosuccinate <-> L-Arginine + Fumarate  (cytosol)
   Genes: coa:DR71_162

17. ARGSS, EC 6.3.4.5
   ATP + L-Aspartate + Citrulline -> PPi + AMP + 2 H+ + L-Argininosuccinate  (cytosol)
   Genes: coa:DR71_163

18. (S)-1-Pyrroline-5-Carboxylate:Nadp+ Oxidoreductase, EC 1.5.1.12
   2 H2O + NADP + 1-Pyrroline-5-carboxylate -> NADPH + L-Glutamate + H+  (cytosol)

Genes: coa:DR71_1552, coa:DR71_514, mip:AXH82_03550, coa:DR71_904, coa:DR71_246, ccl:Clocl_1384, hgn:E6W36_08880, coa:DR71_1138, coa:DR71_1139, fpe:Ferpe_2010, rter:IDM49_06890, coa:DR71_218, coa:DR71_344, coa:DR71_362, coa:DR71_346, coa:DR71_57, coa:DR71_279, pdl:Pyrde_0918, coa:DR71_2170, haxi:HAALTHF_04080n, coa:DR71_451, coa:DR71_2169, coa:DR71_162, coa:DR71_327, coa:DR71_163, coa:DR71_1496